Glycolysis / Gluconeogenesis in Mediterraneibacter gnavus ATCC 29149
Subsystem of Ruminococcus gnavus ATCC 29149 (medlocklab/iterative_pfba), a genome-scale metabolic model of Mediterraneibacter gnavus ATCC 29149. It holds 20 reactions and 31 genes.
The model file names no subsystems; reactions are grouped by the subsystem or pathway that their identifiers have in BiGG, VMH, KEGG or MetaCyc, so a group may be only a fragment of its pathway.

1. ATP:oxaloacetate carboxy-lyase (transphosphorylating;phosphoenolpyruvate-forming), EC 4.1.1.49
   ATP + Oxaloacetate => ADP + CO2 + Phosphoenolpyruvate  (cytosol)
   Genes: 411470__SBML_DOT)SBML_DOT__peg_._1891

2. ITP:oxaloacetate carboxy-lyase (adding ITP; phosphoenolpyruvate-forming), EC 4.1.1.32
   Oxaloacetate + ITP <=> CO2 + Phosphoenolpyruvate + IDP  (cytosol)
   Genes: 411470__SBML_DOT)SBML_DOT__peg_._2974

3. ATP:pyruvate 2-O-phosphotransferase, EC 2.7.1.40
   ATP + Pyruvate <=> ADP + Phosphoenolpyruvate + H+  (cytosol)
   Genes: 411470__SBML_DOT)SBML_DOT__peg_._348

4. 2-phospho-D-glycerate hydro-lyase (phosphoenolpyruvate-forming), EC 4.2.1.11
   2-Phospho-D-glycerate <=> H2O + Phosphoenolpyruvate  (cytosol)
   Genes: 411470__SBML_DOT)SBML_DOT__peg_._2989 or 411470__SBML_DOT)SBML_DOT__peg_._905

5. Salicin 6-phosphate glucohydrolase, EC 3.2.1.86
   H2O + Salicin-6P => beta-D-Glucose 6-phosphate + Saligenin  (cytosol)
   Genes: 411470__SBML_DOT)SBML_DOT__peg_._1023 or 411470__SBML_DOT)SBML_DOT__peg_._1645 or 411470__SBML_DOT)SBML_DOT__peg_._1764 or 411470__SBML_DOT)SBML_DOT__peg_._2995 or 411470__SBML_DOT)SBML_DOT__peg_._738 or 411470__SBML_DOT)SBML_DOT__peg_._1023 or 411470__SBML_DOT)SBML_DOT__peg_._1645 or 411470__SBML_DOT)SBML_DOT__peg_._1764 or 411470__SBML_DOT)SBML_DOT__peg_._2995 or 411470__SBML_DOT)SBML_DOT__peg_._738

6. beta-D-Glucose 6-phosphate ketol-isomerase, EC 5.3.1.9
   beta-D-Glucose 6-phosphate <=> D-fructose-6-phosphate  (cytosol)
   Genes: 411470__SBML_DOT)SBML_DOT__peg_._2334

7. ATP:beta-D-glucose 6-phosphotransferase, EC 2.7.1.1, 2.7.1.2
   ATP + beta-D-Glucose <=> ADP + H+ + beta-D-Glucose 6-phosphate  (cytosol)
   Genes: 411470__SBML_DOT)SBML_DOT__peg_._1217

8. alpha-D-Glucose 6-phosphate ketol-isomerase, EC 5.1.3.15, 5.3.1.9
   D-glucose-6-phosphate <=> beta-D-Glucose 6-phosphate  (cytosol)
   Genes: 411470__SBML_DOT)SBML_DOT__peg_._2334

9. D-Glyceraldehyde-3-phosphate:NAD+ oxidoreductase(phosphorylating), EC 1.2.1.12, 1.2.1.59
   NAD + Phosphate + Glyceraldehyde3-phosphate <=> NADH + H+ + 1,3-Bisphospho-D-glycerate  (cytosol)
   Genes: 411470__SBML_DOT)SBML_DOT__peg_._1011

10. ATP:3-phospho-D-glycerate 1-phosphotransferase, EC 2.7.2.3
   ATP + 3-Phosphoglycerate <=> ADP + 1,3-Bisphospho-D-glycerate  (cytosol)
   Genes: 411470__SBML_DOT)SBML_DOT__peg_._1010

11. GTP:oxaloacetate carboxy-lyase (adding GTP;phosphoenolpyruvate-forming), EC 4.1.1.32
   Oxaloacetate + GTP => CO2 + GDP + Phosphoenolpyruvate  (cytosol)
   Genes: 411470__SBML_DOT)SBML_DOT__peg_._2974

12. (S)-Lactate:NAD+ oxidoreductase, EC 1.1.1.27
   NAD + L-Lactate <=> NADH + Pyruvate + H+  (cytosol)
   Genes: 411470__SBML_DOT)SBML_DOT__peg_._2108 or 411470__SBML_DOT)SBML_DOT__peg_._276 or 411470__SBML_DOT)SBML_DOT__peg_._800 or 411470__SBML_DOT)SBML_DOT__peg_._2108 or 411470__SBML_DOT)SBML_DOT__peg_._276 or 411470__SBML_DOT)SBML_DOT__peg_._800

13. pyruvate:thiamin diphosphate acetaldehydetransferase (decarboxylating), EC 1.2.4.1, 2.2.1.6, 4.1.1.1
   Pyruvate + TPP + H+ => CO2 + 2-Hydroxyethyl-ThPP  (cytosol)
   Genes: (411470__SBML_DOT)SBML_DOT__peg_._1233 or 411470__SBML_DOT)SBML_DOT__peg_._952) and (411470__SBML_DOT)SBML_DOT__peg_._1234 or 411470__SBML_DOT)SBML_DOT__peg_._307)

14. D-glyceraldehyde-3-phosphate aldose-ketose-isomerase, EC 5.3.1.1
   Glyceraldehyde3-phosphate <=> Glycerone-phosphate  (cytosol)
   Genes: 411470__SBML_DOT)SBML_DOT__peg_._1009

15. D-Glucose-1-phosphate:D-glucose-1-phosphate 6-phosphotransferase, EC 2.7.1.41
   2 H+ + 2 Glucose-1-phosphate <=> D-Glucose + alpha-D-glucose-1,6-biphosphate  (cytosol)
   Genes: 411470__SBML_DOT)SBML_DOT__peg_._2654 or 411470__SBML_DOT)SBML_DOT__peg_._3141

16. D-glucose 1-epimerase, EC 5.1.3.3
   D-Glucose <=> beta-D-Glucose  (cytosol)
   Genes: 411470__SBML_DOT)SBML_DOT__peg_._2537

17. Arbutin 6-phosphate glucohydrolase, EC 3.2.1.86
   H2O + Arbutin-6P => Quinol + beta-D-Glucose 6-phosphate  (cytosol)
   Genes: 411470__SBML_DOT)SBML_DOT__peg_._1023 or 411470__SBML_DOT)SBML_DOT__peg_._1645 or 411470__SBML_DOT)SBML_DOT__peg_._1764 or 411470__SBML_DOT)SBML_DOT__peg_._2995 or 411470__SBML_DOT)SBML_DOT__peg_._738 or 411470__SBML_DOT)SBML_DOT__peg_._1023 or 411470__SBML_DOT)SBML_DOT__peg_._1645 or 411470__SBML_DOT)SBML_DOT__peg_._1764 or 411470__SBML_DOT)SBML_DOT__peg_._2995 or 411470__SBML_DOT)SBML_DOT__peg_._738

18. 2-Phospho-D-glycerate 2,3-phosphomutase, EC 5.4.2.1, 5.4.2.11, 5.4.2.12
   2-Phospho-D-glycerate <=> 3-Phosphoglycerate  (cytosol)
   Genes: 411470__SBML_DOT)SBML_DOT__peg_._1002

19. Ethanol:NAD+ oxidoreductase, EC 1.1.1.1, 1.1.1.71
   NAD + Ethanol <=> NADH + H+ + Acetaldehyde  (cytosol)
   Genes: 411470__SBML_DOT)SBML_DOT__peg_._1713 or 411470__SBML_DOT)SBML_DOT__peg_._1938 or 411470__SBML_DOT)SBML_DOT__peg_._1713 or 411470__SBML_DOT)SBML_DOT__peg_._1938

20. Acetaldehyde:NAD+ oxidoreductase, EC 1.2.1.3, 1.2.1.5
   H2O + NAD + Acetaldehyde => NADH + Acetate + 2 H+  (cytosol)
   Genes: 411470__SBML_DOT)SBML_DOT__peg_._1939 or 411470__SBML_DOT)SBML_DOT__peg_._2602

Genes: 411470__SBML_DOT, SBML_DOT__peg_._1891, SBML_DOT__peg_._2974, SBML_DOT__peg_._348, SBML_DOT__peg_._1023, SBML_DOT__peg_._1645, SBML_DOT__peg_._1764, SBML_DOT__peg_._2995, SBML_DOT__peg_._738, SBML_DOT__peg_._1011, SBML_DOT__peg_._1939, SBML_DOT__peg_._2602, SBML_DOT__peg_._2334, SBML_DOT__peg_._2108, SBML_DOT__peg_._276, SBML_DOT__peg_._800, SBML_DOT__peg_._1009, SBML_DOT__peg_._1217, SBML_DOT__peg_._2654, SBML_DOT__peg_._3141, SBML_DOT__peg_._1010, SBML_DOT__peg_._1002, SBML_DOT__peg_._1713, SBML_DOT__peg_._1938, SBML_DOT__peg_._1233, SBML_DOT__peg_._952, SBML_DOT__peg_._1234, SBML_DOT__peg_._307, SBML_DOT__peg_._2989, SBML_DOT__peg_._905, SBML_DOT__peg_._2537